2702.327 (emmamglass/bacterialvaginosis_interactions), a genome-scale metabolic model of Gardnerella vaginalis: subsystems with one or two reactions
The model file names no subsystems; reactions are grouped by the subsystem or pathway that their identifiers have in BiGG, VMH, KEGG or MetaCyc, so a group may be only a fragment of its pathway.
Gene identifiers with a prefix, such as bbay:A4V04_07180, appear to be sequence matches in KEGG and can belong to other species.

molybdenum cofactor biosynthesis
1. ATP:molybdopterin adenylyltransferase, EC 2.7.7.75
   Molybdopterin + ATP ⇌ 5'-O-{[({[(5aR,8R,9aR)-2-amino-4-oxo-6-sulfanyl-7-sulfido-3,5,5a,8,9a,10-hexahydro-4H-pyrano[3,2-g]pteridin-8-yl]methoxy}phosphinato)oxy]phosphinato}adenosine + PPi  (cytosol)
   Genes: bbay:A4V04_07180
2. Adenylyl-Molybdopterin:Molybdate Molybdate Transferase (Amp-Forming), EC 2.10.1.1
   H+ + Molybdate + 5'-O-{[({[(5aR,8R,9aR)-2-amino-4-oxo-6-sulfanyl-7-sulfido-3,5,5a,8,9a,10-hexahydro-4H-pyrano[3,2-g]pteridin-8-yl]methoxy}phosphinato)oxy]phosphinato}adenosine ⇌ Mo-molybdopterin + H2O + AMP  (cytosol)
   Genes: aai:AARI_04680 or iva:Isova_2221

Histidine metabolism
1. 5-Amino-2-oxopentanoate:2-oxoglutarate aminotransferase, EC 2.6.1.9
   imidazole acetol-phosphate + L-Glutamate ⇌ L-histidinol-phosphate + 2-Oxoglutarate  (cytosol)
   Genes: gvh:HMPREF9231_0222

enterobacterial common antigen biosynthesis
1. Udp-N-Acetyl-D-Glucosamine:Undecaprenyl-Phosphate N-Acetyl-D-Glucosamine Phosphotransferase, EC 2.7.8.33
   UDP-N-acetylglucosamine + Undecaprenylphosphate ⇌ UMP + Undecaprenyl diphospho N-acetyl-glucosamine  (cytosol)
   Genes: gvg:HMPREF0421_20944

lactose degradation II
1. 3-Ketolactose Hydrolase, EC 3.2.1.23
   3-Ketolactose + H2O ⇌ 3-Keto-beta-D-galactose + beta-D-Glucose  (cytosol)
   Genes: bbp:BBPR_0482 or gvh:HMPREF9231_1385 or alus:STSP2_02529

Glycosphingolipid biosynthesis - ganglio series
1. N-Acetyl-D-galactosaminyl-(N-acetylneuraminyl)-D-galactosyl-D- glucosylceramide N-acetylhexosaminohydrolase, EC 3.2.1.52
   GM2 + H2O ⇌ N-Acetyl-beta-D-galactosamine + GM3  (cytosol)
   Genes: air:NCTC12972_01135 or vig:BKP57_05100 or gdj:Gdia_1396 or acel:acsn021_26320

Fatty acid elongation
1. Palmitoyl-Coa Deacylase, EC 3.1.2.2, 3.1.2.22
   H2O + Palmitoyl-CoA → CoA + H+ + Palmitate  (cytosol)
   Genes: sper:EW093_07135
2. Acetyl-Coa C-Acyltransferase, Putative / 3-Ketoacyl-Coa Thiolase, Putative, EC 2.3.1.16, 2.3.1.9
   Butyryl-CoA + Acetyl-CoA ⇌ 3-Oxohexanoyl-CoA + CoA  (cytosol)
   Genes: gvg:HMPREF0421_21107

Styrene degradation
1. Acrylamidase, EC 3.5.1.4
   Acrylamide + H2O → Acrylate + NH3  (cytosol)
   Genes: vei:Veis_0353 or lagg:B0E33_10030

Tryptophan metabolism
1. Indole Acetamide Hydrolase, EC 3.5.1.4
   Indole-3-acetamide + H2O → Indoleacetate + NH3  (cytosol)
   Genes: vei:Veis_0353 or lagg:B0E33_10030
2. Acetyl-CoA:aralkylamine N-acetyltransferase, EC 2.3.1.87
   Serotonin + Acetyl-CoA → N-Acetylserotonin + CoA + H+  (cytosol)
   Genes: sff:FOB90_08355

superpathway of seleno-compound metabolism
1. O3-Acetyl-L-serine acetate-lyase (adding hydrogen sulfide), EC 2.5.1.47
   Selenide + O-Acetyl-L-serine ⇌ Selenocysteine + Acetate  (cytosol)
   Genes: gvg:HMPREF0421_21031 or pfla:Pflav_073950

Citrate cycle (TCA cycle)
1. Fumarate Hydratase, EC 4.2.1.2
   L-Malate ⇌ Fumarate + H2O  (cytosol)
   Genes: ccv:CCV52592_0433
2. Complex_II, EC 1.3.5.1
   Succinate + Q ⇌ QH2 + Fumarate  (cytosol)
   Genes: gvh:HMPREF9231_0611 or gvg:HMPREF0421_20564

Methane metabolism
1. Fructose-Bisphosphate Aldolase, Putative, EC 4.1.2.13
   Glyceraldehyde3-phosphate + Glycerone-phosphate ⇌ D-fructose-1,6-bisphosphate  (cytosol)
   Genes: gvg:HMPREF0421_20056
2. carbon-monoxide,water:ferredoxin oxidoreductase, EC 1.2.7.4
   CO2 + Reducedferredoxin + 3 H+ ⇌ CO + Oxidizedferredoxin + H2O  (cytosol)
   Genes: cthm:CFE_0172

Sulfur metabolism
1. alkanesulfonate, reduced-FMN:oxygen oxidoreductase, EC 1.14.14.5
   Alkanesulfonate + O2 + FMNH2 ⇌ FMN + RCHO + H2O + Sulfite  (cytosol)
   Genes: pam:PANA_1376

D-Alanine metabolism
1. ALAR, EC 5.1.1.1
   L-Alanine ⇌ D-Alanine  (cytosol)
   Genes: coa:DR71_1499 or rrs:RoseRS_2559 or ain:Acin_1813 or gvg:HMPREF0421_20911
2. ALAALAr, EC 6.3.2.4
   2 D-Alanine + ATP → ADP + Phosphate + H+ + Ala-Ala  (cytosol)
   Genes: gvh:HMPREF9231_1243

S-methyl-5'-thioadenosine degradation III
1. S-Methyl-5'-Thioadenosine Amidohydrolase, EC 3.5.4.31
   H2O + H+ + 5-Methylthioadenosine ⇌ 5'-Deoxy-5'-methylthioinosine + NH3  (cytosol)
   Genes: ddl:Desdi_2652

phenazine-1-carboxylate biosynthesis
1. (2S)-2-Amino-4-Deoxychorismate:L-Glutamate Aminotransferase, EC 2.6.1.86
   L-Glutamine + Chorismate ⇌ 2-amino-2-deoxyisochorismic acid + L-Glutamate  (cytosol)
   Genes: mste:MSTE_00260

Chloroalkane and chloroalkene degradation
1. cis-3-Chloro-2-propene-1-ol:NAD+ oxidoreductase, EC 1.1.1.1
   cis-3-Chloro-2-propene-1-ol + NAD ⇌ cis-3-Chloroallyl aldehyde + NADH + H+  (cytosol)
   Genes: gvg:HMPREF0421_20841 or gvh:HMPREF9231_0240
2. Reduced Ferredoxin:Acetylene Oxidoreductase (Atp-Hydrolysing), EC 1.18.6.1
   Ethyne + H2O + ATP + H+ + Reducedferredoxin ⇌ Ethylene + ADP + Phosphate + Oxidizedferredoxin  (cytosol)
   Genes: cyp:PCC8801_1785

Naphthalene degradation
1. Alcohol:Nad+ Oxidoreductase, EC 1.1.1.1
   (2-Naphthyl)methanol + NAD ⇌ 2-Naphthaldehyde + NADH + H+  (cytosol)
   Genes: gvg:HMPREF0421_20841 or gvh:HMPREF9231_0240
2. 1-Hydroxymethylnaphthalene:Nad+ Oxidoreductase, EC 1.1.1.1
   1-Naphthalenemethanol + NAD ⇌ 1-Naphthaldehyde + NADH + H+  (cytosol)
   Genes: gvg:HMPREF0421_20841 or gvh:HMPREF9231_0240

Fatty Acid Degradation
1. primary_alcohol:NAD+ oxidoreductase, EC 1.1.1.1, 1.1.1.71
   1-Alcohol + NAD ⇌ NADH + H+ + RCHO  (cytosol)
   Genes: gvg:HMPREF0421_20841 or gvh:HMPREF9231_0240
2. Acetyl-Coa C-Acyltransferase, Putative / 3-Ketoacyl-Coa Thiolase, Putative, EC 2.3.1.9
   2 Acetyl-CoA ⇌ CoA + Acetoacetyl-CoA  (cytosol)
   Genes: gvg:HMPREF0421_21107

Retinol metabolism
1. Retinol Dehydrogenase, EC 1.1.1.1, 1.1.1.105
   Retinol + NAD ⇌ Retinal + NADH + H+  (cytosol)
   Genes: gvg:HMPREF0421_20841

Aminoacyl-tRNA biosynthesis
1. Glu-Trna(Gln):L-Glutamine Amido-Ligase(Adp-Forming), EC 6.3.5.7
   Glu-tRNA(Gln) + H2O + ATP + L-Glutamine ⇌ Gln-tRNA(Gln) + ADP + Phosphate + L-Glutamate + H+  (cytosol)
   Genes: nac:AQV86_03005 or gvg:HMPREF0421_20064 or gvg:HMPREF0421_20065 or gva:HMPREF0424_0106
2. Asp-tRNA(Asn):L-glutamine amido-ligase (ADP-forming), EC 6.3.5.6
   Asn-tRNA(Asn) + ADP + Phosphate + L-Glutamate + 2 H+ ⇌ Asp-tRNA(Asn) + H2O + ATP + L-Glutamine  (cytosol)
   Genes: nac:AQV86_03005 or gvg:HMPREF0421_20064 or gvg:HMPREF0421_20065 or gva:HMPREF0424_0106

Butanoate metabolism
1. 4-Hydroxybutanoate:NAD+ oxidoreductase, EC 1.1.1.61, 1.2.1.16
   4-Oxobutanoate + NADH + H+ ⇌ 4-Hydroxybutanoate + NAD  (cytosol)
   Genes: gva:HMPREF0424_0561
2. butanal dehydrogenase, EC 1.2.1.10, 1.2.1.57, 1.2.1.87
   Butanal + NAD + CoA ⇌ NADH + H+ + Butyryl-CoA  (cytosol)
   Genes: gvh:HMPREF9231_0240

Limonene and pinene degradation
1. 4-isopropenyl-7-methyloxepan-2-one lactonohydrolase, EC 3.1.1.83
   (4S,7R)-4-Isopropenyl-7-methyl-2-oxo-oxepanone + H2O → (3S)-6-Hydroxy-3-isopropenyl-heptanoate + H+  (cytosol)
   Genes: lmoi:VV02_08280

Caprolactam degradation
1. epsilon-Caprolactone lactonohydrolase, EC 3.1.1.-, 3.1.1.17
   2-Oxepanone + H2O → 6-Hydroxyhexanoate + H+  (cytosol)
   Genes: lmoi:VV02_08280

Cyanoamino acid metabolism
1. (R)-Prunasin beta-D-glucohydrolase, EC 3.2.1.118
   H2O + (R)-Prunasin ⇌ Mandelonitrile + ALPHA-D-GLUCOSE  (cytosol)
   Genes: noa:BKM31_32915
2. amygdalin beta-glucosidase, EC 3.2.1.117
   (R)-Prunasin + ALPHA-D-GLUCOSE ⇌ (R)-Amygdalin + H2O  (cytosol)
   Genes: noa:BKM31_32915

Phenylpropanoid biosynthesis
1. Beta-D-Glucosyl-2-Coumarinate Glucohydrolase, EC 3.2.1.21
   beta-D-Glucosyl-2-coumarinate + H2O ⇌ 2-Coumarinate + beta-D-Glucose  (cytosol)
   Genes: noa:BKM31_32915

Biotin metabolism
1. Biotin:CoA ligase (AMP-forming), EC 6.2.1.11, 6.3.4.10, 6.3.4.11
   BIOT + ATP → Biotinyl-5-AMP + PPi  (cytosol)
   Genes: dga:DEGR_01000 or gvg:HMPREF0421_20364
2. Biotinyl-5'-AMP:apo-[carboxylase] ligase (AMP-forming), EC 6.3.4.10, 6.3.4.11, 6.3.4.15
   Apo-[carboxylase] + Biotinyl-5-AMP ⇌ AMP + 2 H+ + Holo-[carboxylase]  (cytosol)
   Genes: dga:DEGR_01000 or gvg:HMPREF0421_20364

Biosynthesis of ansamycins
1. 1-deoxy-1-imino-D-erythrose 4-phosphate synthase, EC 2.2.1.1
   Aminofructose 6-phosphate + ribose-5-phosphate ⇌ Iminoerythrose 4-phosphate + Sedoheptulose7-phosphate  (cytosol)
   Genes: apv:Apar_0129 or gva:HMPREF0424_0902

Butirosin and neomycin biosynthesis
1. FMN reductase, EC 1.5.1.-, 1.5.1.29, 1.5.1.38
   NADPH + FMN + H+ ⇌ NADP + FMNH2  (cytosol)
   Genes: gvg:HMPREF0421_20229

Synthesis and degradation of ketone bodies
1. Hydroxymethylglutaryl Coa Synthase, Mitochondrial, EC 2.3.3.10, 4.1.3.5
   Acetoacetyl-CoA + H2O + Acetyl-CoA → HMG-CoA + CoA + H+  (cytosol)
   Genes: gvg:HMPREF0421_21109

Ascorbate and aldarate metabolism
1. rxn07486, EC 2.7.1.69
   L-Ascorbate + Protein N-pros-phosphohistidine ⇌ L-Ascorbate 6-phosphate + Protein histidine  (cytosol)
   Genes: gvh:HMPREF9231_0676

Chlorocyclohexane and chlorobenzene degradation
1. Chloroacetic acid halidohydrolase, EC 3.8.1.2, 3.8.1.3
   Chloroacetic acid + H2O ⇌ Glycolate + H+ + Cl-  (cytosol)
   Genes: gvg:HMPREF0421_20683

ribose phosphorylation
1. D-Ribose Pyranase, EC 5.-.-.-, 5.4.99.-, 5.4.99.62
   Ribose ⇌ beta-D-Ribofuranose  (cytosol)
   Genes: gvg:HMPREF0421_20201

Steroid hormone biosynthesis
1. Estrone 3-sulfate sulfohydrolase, EC 3.1.6.1, 3.1.6.2
   Estrone 3-sulfate + H2O → Estrone + Sulfate + H+  (cytosol)
   Genes: vir:X953_15095

cyanate degradation
1. Carbonic acid hydro-lyase, EC 4.2.1.1
   H+ + H2CO3 ⇌ H2O + CO2  (cytosol)
   Genes: gvg:HMPREF0421_20156

Inositol phosphate metabolism
1. 1D-myo-Inositol 1-phosphate phosphohydrolase, EC 3.1.3.25
   Inositol 1-phosphate + H2O → L-Inositol + Phosphate  (cytosol)
   Genes: gvg:HMPREF0421_20796
2. 1D-myo-Inositol 4-phosphate phosphohydrolase, EC 3.1.3.25
   Inositol 4-phosphate + H2O → Phosphate + L-Inositol  (cytosol)
   Genes: gvg:HMPREF0421_20796

glycerol degradation V
1. Phosphoenolpyruvate:glycerone phosphotransferase, EC 2.7.1.121
   Glycerone + Phosphoenolpyruvate → Pyruvate + Glycerone-phosphate  (cytosol)
   Genes: oan:Oant_4071

Glutathione metabolism
1. Cytosol Aminopeptidase, EC 3.4.11.1, 3.4.11.2, 3.4.11.23
   R-S-Cysteinylglycine + H2O ⇌ R-S-Alanine + Glycine  (cytosol)
   Genes: gvh:HMPREF9231_0348
2. L-cysteinylglycine dipeptidase, EC 3.4.11.1, 3.4.11.2, 3.4.11.23
   Cys-Gly + H2O ⇌ Glycine + L-Cysteine  (cytosol)
   Genes: gvh:HMPREF9231_0348

cellulose degradation I (cellulosome)
1. rxn46555_c
   Cellotetraose + 3 H2O ⇌ 4 D-Glucose  (cytosol)

assimilatory sulfate reduction II
1. SULFITE-REDUCTASE-FERREDOXIN-RXN, EC 1.8.7.1
   6 Oxidized-ferredoxins + 3 H2O + H2S ⇌ 6 Reduced-ferredoxins + 6 H+ + Sulfite  (cytosol)

pyoverdine I biosynthesis
1. RXN-11126
   2 N5-formyl-N5-hydroxy-L-ornithine + L-Lysine + L-2,4-Diaminobutyrate + L-Glutamate + L-Arginine + 2 L-Serine + L-Tyrosine + 2 L-Threonine ⇌ ferribactin + 12 H2O  (cytosol)
2. rxn42091_c
   11 ATP + L-Glutamate + L-Lysine + L-Arginine + 2 L-Serine + L-Tyrosine + 2 L-Threonine + L-2,4-Diaminobutyrate + 2 N5-formyl-N5-hydroxy-L-ornithine ⇌ H2O + 11 PPi + 11 AMP + 22 H+ + ferribactin  (cytosol)

fructoselysine and psicoselysine degradation
1. rxn11510, EC 2.7.1.-, 2.7.1.218
   fructoselysine + ATP ⇌ Fructoselysine 6-phosphate + ADP + H+  (cytosol)

hypotaurine degradation
1. rxn42436_c, EC 2.6.1.77
   Pyruvate + Hypotaurine ⇌ 2-sulfinoacetaldehyde + L-Alanine  (cytosol)
2. rxn44232_c
   2-sulfinoacetaldehyde + H2O ⇌ Acetaldehyde + Sulfite  (cytosol)

poly(ribitol phosphate) wall teichoic acid biosynthesis I (B. subtilis)
1. Udp-N-Acetyl-D-Mannosamine:N-Acetyl-Beta-D-Glucosaminyldiphosphoundecaprenol Beta-1,4-N-Acetylmannosaminyltransferase, EC 2.4.1.187
   Undecaprenyl diphospho N-acetyl-glucosamine + UDP-N-acetyl-D-mannosamine ⇌ N-Acetyl-beta-D-mannosaminyl-1,4-N-acetyl-D- glucosaminyldiphosphoundecaprenol + UDP  (cytosol)

L-proline biosynthesis II (from arginine)
1. Citrullinase, EC 3.5.1.20
   H2O + 2 H+ + Citrulline ⇌ CO2 + NH3 + Ornithine  (cytosol)

archaetidylserine and archaetidylethanolamine biosynthesis
1. rxn46348_c, EC 1.3.1.101
   8 NAD(P)+ + (2S)-2,3-bis{[(3R,7R,11R)-3,7,11,15-tetramethylhexadecyl]oxy}propyl phosphate ⇌ 2,3-Bis-O-(geranylgeranyl)glycerol 1-phosphate + 8 NADH-P-OR-NOP + 8 H+  (cytosol)
2. rxn45744_c
   16 Oxidized-ferredoxins + (2S)-2,3-bis{[(3R,7R,11R)-3,7,11,15-tetramethylhexadecyl]oxy}propyl phosphate ⇌ 16 H+ + 2,3-Bis-O-(geranylgeranyl)glycerol 1-phosphate + 16 Reduced-ferredoxins  (cytosol)

superpathway of ergosterol biosynthesis I
1. squalene synthase, EC 2.5.1.21
   2 Farnesyldiphosphate + NADH-P-OR-NOP ⇌ 2 PPi + H+ + Supraene + NAD(P)+  (cytosol)

indole-3-acetate degradation
1. Anthranilate Hydroxylase, EC 1.14.12.1
   O2 + 3 H+ + Anthranilate + NADH-P-OR-NOP ⇌ Catechol + CO2 + NH3 + NAD(P)+  (cytosol)

Carotenoid biosynthesis
1. 4,4'-Diapophytoene:Fad Oxidoreductase, EC 1.3.8.o
   3 FADH2 + 4,4'-Diaponeurosporene → Dehydrosqualene + 3 FAD  (cytosol)
2. 4,4'-Diapophytoene:Fad Oxidoreductase, EC 1.3.8.2
   Dehydrosqualene → 4,4'-Diaponeurosporene + 6 H+  (cytosol)

L-methionine biosynthesis IV (archaea)
1. rxn41427_c, EC 2.8.1.m
   3 H+ + H2S + L-Aspartate4-semialdehyde + 2 Reduced-ferredoxins ⇌ H2O + Homocysteine + 2 Oxidized-ferredoxins  (cytosol)

iron reduction and absorption
1. RXN-9458.ce
   2 Fe2+ [extracellular] ⇌ 2 Fe2+ [cytosol]

hydrogen production I
1. bifurcating [FeFe] hydrogenase, EC 1.12.1.4
   NAD + 2 H2 + 2 Oxidized-ferredoxins ⇌ NADH + 3 H+ + 2 Reduced-ferredoxins  (cytosol)

nitrite-dependent anaerobic methane oxidation
1. R09996
   2 NO ⇌ O2 + N2  (cytosol)

nitrogen fixation II (flavodoxin)
1. Reduced Flavodoxin:Dinitrogen Oxidoreductase (Atp-Hydrolysing), EC 1.19.6.1
   H2O + ATP + 7 H+ + N2 + 6 Reduced-flavodoxins ⇌ ADP + Phosphate + 2 NH3 + 6 Oxidized-flavodoxins  (cytosol)